Exchange and demand reactions in Homo sapiens (part 1 of 2)
Subsystem of Homo sapiens (draeger-lab/SBTabEditor), a genome-scale metabolic model of Homo sapiens. It holds 1805 reactions.

Boundary reactions, nucleus, leaves the system: 13-cis-oxo-retinoic acid; 13-cis-retinoate; DATP; DCTP; DGTP; DTTP; 4 hydroxy retinoic acid; 4-oxo-retonoic acid; 1-alpha,25-Dihydroxyvitamin D3; 4-Aminobutanoate; ITP; Sphinganine 1 phosphate; Sphingosine 1-phosphate; Ganglioside GM1 (homo sapiens); Gda1 Hs; Phosphatidylinositol-3,5-bisphosphate (Homo sapiens); Retinoate; 15-Hydroperoxyeicosatetraenoic acid; Biotin.
Boundary reactions, lysosome, leaves the system: Asn X Ser FSLASH Thr l; Ser FSLASH Thr g; Protein-linked serine residue (glycosaminoglycan attachment site); GD3 (homo sapiens).
Boundary reactions, cytosol, leaves the system: Alpha-Tocotrienol; Beta-Tocopherol; 2-keto-3-deoxy-D-glycero-D-galactononic acid; Melanin c; Spermine; Gamma-Tocopherol; Taurine; L Cystine; Anthranilate; Folate; Nicotinamide; (R)-Pantothenate; L-Ascorbate; Potassium; Phosphatidylethanolamine (homo sapiens); ADPribose 2'-phosphate; 2-Oxoglutarate; Band membrane protein (methylated, universal, erythrocyte -> 2.1,3,4.1); Formate; 1D myo Inositol 1 3 4 5 tetrakisphosphate; 1D-myo-Inositol 1,3,4-trisphosphate; 1D myo Inositol 1 4 5 trisphosphate; 1D-myo-Inositol 1,4-bisphosphate; Phosphatidylcholine (homo sapiens); Menaquinone-10; Menaquinone-11; Menaquinone 7; Menaquinone 8; Menaquinone-9; D Galactosamine; N-Acetylmethionine; Myelin Sheath; Nitrite; Tachysterol 3; 6-Hydroxydopamine-Quinone; Phytosphingosine-1-Phosphate; Phosphocreatine; Sodium; 2-Hydroxyhexadecanal; 12-Dehydrocholic acid; 12-Oxodeoxycholic acid; 12oxo-3alpha,7alpha-Dihydroxy-5beta-cholan-24-oic acid; 3-Dehydrochenodeoxychollyc acid; 7oxo-3alpha-hydroxy-5beta-cholan-24-oic acid; 3-Dehydrocholic acid; 3oxo-7alpha,12alpha-Dihydroxy-5beta-cholan-24-oic acid; 3-dehydro-Deoxycholate; 3-dehydro-Lithocholate; 7-Dehydrochenodeoxycholic acid; 7oxo-3alpha-hydroxy-5beta-cholan-24-oic acid; 7-Dehydrocholic acid; 7-Oxodeoxycholic acid; 7oxo-3alpha,12alpha-Dihydroxy-5beta-cholan-24-oic acid; Cholic acid-24glucuronide, CA-24G; Cholic acid 3-sulfate; Chenodeoxycholic acid-24glucuronide, CDCA-24G; Chenodeoxycholic acid-3glucuronide, CDCA-3G; Coprostanol; Deoxycholic acid-24glucuronide, CDA-24G; Deoxycholic acid-3glucuronide, CDA-3G; Deoxycholic acid 3-sulfate; Glycocholic acid 3-sulfate; Glycochenodeoxycholic acid 3-sulfate; Glycodeoxycholic acid 3-sulfate; Glycoursodeoxycholic acid 3-sulfate; Hyocholic acid-24glucuronide, HCA-24G; Hyocholic acid-6glucuronide, HCA-6G; Hyodeoxycholic acid-24glucuronide, HDCA-24G; Hyodeoxycholic acid-6glucuronide, HDCA-6G; Hyocholic acid; gamma-Muricholate; Isochenodeoxycholic acid; 3beta,7alpha-Dihydroxy-5beta-cholanic acid; Isochenodeoxycholic acid; 3beta,7alpha,12alpha-Trihydroxy-5beta-cholanic acid; Lithocholic acid-24glucuronide, CDCA-24G; Lithocholic acid-3glucuronide, CDCA-3G; Lithocholic acid 3-sulfate; Taurocholic acid 3-sulfate; Taurochenodeoxycholic acid 3-sulfate; Taurodeoxycholic acid 3-sulfate; Taurohyocholic acid; N-(3alpha,6alpha,7alpha-Trihydroxy-5beta-cholan-24-oyl)taurine; Tauroursodeoxycholic acid 3-sulfate; Ursocholic acid; 3alpha,7beta,12alpha-Trihydroxy-5beta-cholan-24-oic acid; 3alpha,7beta,12alpha-Trihydroxy-5beta-cholanic acid; 7beta-Hydroxyisocholic acid; 7-Epicholic acid; Ursodeoxycholic acid 3-sulfate; 5-S-glutathionyl-L-DOPA; 5-S-Cysteinyldopa; 4-S-Glutathionyl-5,6-Dihydroxyindoline; 5,6-indolequinone-2-carboxylate; Indole-5,6-Quinone; 5-S-Cysteinyldopamine; 5-S-glutathionyl-dopamine; Dopaminochrome; 4-Aminobutanoate; Dopamine; Serotonin; Adrenaline; Acetylcholine; Histamine extracellular; 4-Hydroxy-2-quinolinecarboxylic acid; Norepinephrine; Tyramine; L Kynurenine; protein.
Boundary reactions, golgi apparatus, leaves the system: Core5 g; Core7 g; Core8 g; DsT antigen g; GlcNAc-alpha-1,4-Core 2; ((N-acetyl-D-glucosaminyl)5-(alpha-D-mannosyl)2-beta-D-mannosyl-diacetylchitobiosyl)-L-asparagine (protein); STn antigen g; T antigen (core 1); GD3 (homo sapiens); Potassium; Sodium.
Boundary reactions, mitochondria, leaves the system: DATP; DCTP; DGTP; DTTP; Trans 4 Hydroxy L proline; GD3 (homo sapiens); Thiamin; Cob II alamin C62H88CoN13O14P; 1-alpha,24R,25-Trihydroxyvitamin D2; Biotin.
Boundary reactions, endoplasmic reticulum, leaves the system: Deacylated-(phosphoethanolaminyl-dimannosyl),(phosphoethanolaminyl)-mannosyl-glucosaminyl-acylphosphatidylinositol; Deacylated-glycophosphatidylinositol (GPI)-anchored protein; Ethanolamine phosphate; Glycophosphatidylinositol (GPI) signal sequence (C-terminal peptide); M3Gacpail Prot Heparan Sulfate; ({[(mannosyl),(phosphoethanolaminyl)]-dimannosyl},{phosphoethanolaminyl})-mannosyl-glucosaminyl-acylphosphatidylinositol-Protein (M4B); 5-Hydroperoxy-6-trans-8,11,14-cis-eicosatetraenoate; Phosphatidylethanolamine (homo sapiens); Palmitoyl-CoA (n-C16:0CoA); Sodium; 15-Hydroperoxyeicosatetraenoic acid.
Boundary reactions, extracellular space, both ways: 10-Formyltetrahydrofolate; 10-formyltetrahydrofolate-[Glu](5); 10-formyltetrahydrofolate-[Glu](6); 10-formyltetrahydrofolate-[Glu](7); Fatty acid 11-cis-retinol; 13-cis-retinoyl glucuronide; 1 acyl phosphoglycerol; 24R,25-Dihyoxyvitamin D2; 24R,25-Dihydroxyvitamin D3; 2,4 dihydroxy nitrophenol; 25-Hydroxyvitamin D2; 25-Hydroxyvitamin D3; 2 Hydroxybutyrate; 2-Methylcitrate; 3,4-Dihydroxyphenylethyleneglycol; 3,4-Dihydroxy-L-phenylalanine; 3',5'-Cyclic GMP; L-3-Amino-isobutanoate; D-3-Amino-isobutanoate; 3-Methylimidazoleacetic acid; 4hdebrisoquine c; 4-Hydroxyphenylacetate; 4-Methylpentanal; 4mtolbutamide c; 4-Nitrophenol; 4-Nitrophenyl sulfate; 4-Pyridoxate; 5alpha-Dihydrotestosterone; 5alpha-Dihydrotestosterone glucuronide; 5alpha-Dihydrotestosterone sulfate; Pentaglutamyl folate (DHF); 5-Formyltetrahydrofolate; 5homeprazole c; 5-Hydroxy-L-tryptophan; 5-Methyltetrahydrofolate; Pentaglutamyl folate (THF); Haxglutamyl folate (DHF); 6 beta hydroxy testosterone; Hexaglutamyl folate (THF); Heptaglutamyl folate (DHF); Heptaglutamyl folate (THF); Fatty acid 9-cis-retinol; L Arabinitol; Acetone; Type IIIA glycolipid; Type IIIAb; Acetylcholine; Sialyl (1,3) sialyl (2,6) galactosylgloboside (homo sapiens); Sialyl (2,3) sialyl (2,6) galactosylgloboside (homo sapiens); 3',8'-LD1; Disialyl galactosylgloboside (homo sapiens); VI3NeuAc-nLc6Cer; ADP; ADPribose 2'-phosphate; Adrenic acid; Adrenaline; Aflatoxin c; Etiocholan-3alpha-ol-17-one 3-glucuronide; 1-alkyl 2-lysoglycerol 3-phosphocholine; Beta-Alanine; D-Alanine; Aldstrn c; AMP; Andrstrn c; Androsterone glucuronide; Antipyrene c; Alpha-Pinene-oxide; (+)-alpha-Pinene; 20alpha-Hydroxyprogesterone; Aquacob(III)alamin; Arachidic acid; Arachidonic acid; L-Ascorbate; D-Aspartate; ATP; Alpha-Tocopherol; Alpha-Tocotrienol; (R)-3-Hydroxybutanoate; Bilirubin beta-diglucuronide; Bilirubin monoglucuronide; Bilirubin cytosol; Biocyt c; Beta-Tocopherol; CAMP; Beta-Carotene; (-)-trans-carveol; Choline; Cholate c; Chsterol c; Chtn c; Clupanodonic acid; CMP; Carbon monoxide; Coumarin; 2H-1-Benzopyran-2-one; Creatine cytosol; Ceramide 1-phosphate; L-Carnitine; Crtsl c; Corticosterone; Cervonic acid, C22:6 n-3; Chondroitin sulfate A (GalNAc4S-GlcA) proteoglycan; Chondroitin sulfate B / dermatan sulfate (IdoA2S-GalNAc4S) proteoglycan; Chondroitin sulfate C (GalNAc6S-GlcA) proteoglycan; Chondroitin sulfate D (GlcNAc6S-GlcA2S) proteoglycan; Chondroitin sulfate E (GalNAc4,6diS-GlcA) proteoglycan; Hydrogen cyanide; Diacylglycerol (homo sapiens); Docosa-4,7,10,13,16-pentaenoic acid (n-6); Debrisoquine c; Chenodeoxyglycocholate; Dehydroascorbate; Dehydroepiandrosterone sulfate; 7,8-Dihydrofolate; Digalactosylceramidesulfate; Dihomo-gamma-linolenic acid (n-6); Dmantipyrine c; 2,6 dimethylheptanoyl carnitine; Dopamine; Dopamine 3-O-sulfate; 8,9 epxoy aflatoxin B1; Ebastine c; Hydroxylated ebastine; Eicosatetranoic acid; Elaidic acid; Estradiol c; 17beta-estradiol 3-glucosiduronic acid; 16-Glucuronide-estriol; Estrone 3-glucosiduronic acid; Estrone 3-sulfate; III3Fuc-nLc6Cer; Lea glycolipid; (Gal)2 (GalNAc)1 (Glc)1 (GlcNAc)1 (LFuc)2 (Cer)1; IV3-a-NeuAc,III3-a-Fuc-nLc4Cer; IV3-a-Neu5Ac,III4-a-Fuc-Lc4Cer; Ley glycolipid; V3Fuc,III3Fuc-nLc6Cer; (Gal)4 (Glc)1 (GlcNAc)3 (LFuc)3 (Cer)1; (Gal)3 (Glc)1 (GlcNAc)2 (LFuc)3 (Cer)1; Leb glycolipid; Lacto-N-fucopentaosyl III ceramide; (Gal)3 (Glc)1 (GlcNAc)1 (LFuc)2 (Cer)1; Fucosyl galactosylgloboside (homo sapiens); L-Fucose; Gal-GlcNAc-Gal globoside (homo sapiens); (Gal)3 (Glc)1 (GlcNAc)1 (LFuc)1 (Cer)1; (Gal)4 (Glc)1 (GlcNAc)2 (LFuc)1 (Cer)1; (Gal)6 (Glc)1 (GlcNAc)3 (LFuc)2 (Cer)1; Gal-Gal-Gal-Gal-Gal-Glc-Cer (homo sapiens); Globoside (homo sapiens); Glycocholate.
Boundary reactions, extracellular space, both ways: GD1beta (homo sapiens); GD1c (homo sapiens); GDP; 5 L Glutamyl L alanine; (S)-Glycerate; Glycogen, structure 2 (glycogenin-1,6-{7[1,4-Glc], 4[1,4-Glc]}); Glycogen, structure 4 (glycogenin-1,6-{2[1,4-Glc], [1,4-Glc]}); Glycogen, structure 5 (glycogenin-2[1,4-Glc]); GMP; GP1c (homo sapiens); GP1c alpha (homo sapiens); GQ1b (homo sapiens); GQ1balpha (homo sapiens); Guanosine; GT1a (homo sapiens); Oxidized glutathione; Reduced glutathione; GTP; Hydrogen peroxide; Hyaluronan; Hyaluronan biosynthesis, precursor 1; Bicarbonate; Umbelliferone; 7-Hydroxy-2H-1-Benzopyran-2-one; Hexadecanoate (n-C16:0); Hexadecenoate (n-C16:1); 4,17 dihydroxy estradiol; Hexacosanoate n C260; Histamine extracellular; L-Homoserine; Heptadecanoate C170; Heparan sulfate proteoglycan; Hydroxylated taxol; I c; IDP; IMP; Myo-Inositol; Keratan sulfate I; Keratan sulfate I, degradation product 1; Keratan sulfate II (core 2-linked); Keratan sulfate II (core 4-linked); D-Lactate; L Cystine; Leukotriene A4 cytosol; Leukotriene B4(1-); Leukotriene C4 ER; Leukotriene D4 ER; Leukotriene E4 cytosol; Leukotriene F4 cytosol; Lignoceric acid; Limnen c; Lipoate; Linoelaidic acid (all trans C18:2); Linoleic acid (all cis C18:2) n-6; Alpha-Linolenic acid, C18:3, n-3; Gamma-linolenic acid; Lysophosphatidylcholine (homo sapiens); Monoacylglycerol 2 (homo sapiens); Methanol; 3-mercaptolactate-cysteine disulfide; Methylglyoxal; N-Acetyl-beta-D-glucosaminyl-1,2-alpha-D-mannosyl-1,3-(N-acetyl-beta-D-glucosaminyl-1,2-alpha-D-mannosyl-1,6)-(N-acetyl-beta-D-glucosaminyl-1,4)-beta-D-mannosyl-1,4-N-acetyl-beta-D-glucosaminyl-R; Nicotinamide adenine dinucleotide; Nicotinamide adenine dinucleotide phosphate; Nicotinamide; Nifedipine c; Nitric oxide; Naphthalene; Norepinephrine; Sulfate derivative of norepinephrine; Nervonic acid; Superoxide anion; 9-O-Acetylated GD3 (homo sapiens); 9-O-Acetylated GT3 (homo sapiens); Octadecanoate (n-C18:0); Octadecenoate (n-C18:1); Octanoate (n-C8:0); Omeprazole c; Naphthalene epoxide; Oxalate; 1-alkyl 2-acteylglycerol 3-phosphocholine (homo sapiens); Phosphatidylcholine (homo sapiens); Phosphatidylethanolamine (homo sapiens); Peptidyl-L-lysine; Perillyl alcohol; Phosphatidylglycerol (homo sapiens); Alpha-N-Phenylacetyl-L-glutamine; Phylloquinone; Phytanic acid; Prgstrn c; Prostaglandin D2; Prostaglandin E1; Prostaglandin E2; Prostaglandin F2alpha; Phosphatidylserine (homo sapiens); Pentadecanoate C150; Ribitol; Fatty acid retinol; All-trans-Retinol; 9-cis-retinol; 11-cis-Retinol; Retinoate; Retinoyl glucuronide; Rtotal c; R total 2 position; R total 3 position; PA6; De-Fuc form of PA6; Sarcosine; Sl L c; Sphingosylphosphorylcholine (homo sapiens); Sphinganine 1 phosphate; Sphingosine 1-phosphate; Serotonin; Starch, structure 1 (1,6-{7[1,4-Glc], 4[1,4-Glc]}); Starch, structure 2 (1,6-{2[1,4-Glc], [1,4-Glc]}); Stearidonic acid C18:4, n-3; Triacylglycerol (homo sapiens); D-Tagatose; Paclitaxel; Taurocholic acid; Thiocyanate; Taurochenodeoxycholate; Tetracosahexaenoic acid, n-3; Tetracosapentaenoic acid, n-3; Tetracosapentaenoic acid, n-6; Tetracosatetraenoic acid n-6; 5,6,7,8-Tetrahydrofolate; Thiamin monophosphate; Thiamin triphosphate; Thymine; L-Thyroxine; Timnodonic acid C20:5, n-3; Tolbutamide c; Triiodothyronine; Triiodothyronine sulfate; Tststerone c; Testosterone 3-glucosiduronic acid; Tststerones c; Thiosulfate; Tetradecanoate (n-C14:0); Thromboxane A2; Tyramine O-sulfate; Tyr-194 of apo-glycogenin protein (primer for glycogen synthesis); UDP; UMP; Urate; UTP; Vaccenic acid; Calciol; (+)-Vitamin D3; Omega hydroxy dodecanoate (n-C12:0).
Boundary reactions, extracellular space, both ways: Omega hydroxy hexadecanoate (n-C16:0); W hydroxy testosterone; 19-Hydroxytestosterone; Omega hydroxy tetradecanoate (n-C14:0); Cholesterol ester; Cholesterol ester (from FULLR2); 7-alpha,24(S)-Dihydroxycholesterol; 7-alpha,25-Dihydroxycholesterol; 7-alpha,27-Dihydroxycholesterol; Xylitol; Gamma-Tocopherol; 4-Aminobutanal; N-Acetyl-D-mannosamine; 2-Amino-4-hydroxy-6-(erythro-1,2,3-trihydroxypropyl)dihydropteridine triphosphate; CTP; DGMP; DGTP; Dihydroxyacetone; Dihydroxyacetone phosphate; DTMP; DTTP; Flavin adenine dinucleotide oxidized; Formaldehyde; D-Glucose 1-phosphate; Isomaltose; Hydrosulfide; 4-nitrophenyl phosphate(2-); Dihydroneopterin; 3-Keto-beta-D-galactose; Lactose-6P; Galactosylglycerol; 3-Ketolactose; Gamma-Glutamyl-beta-cyanoalanine; Uroporphyrinogen I(8-); Coproporphyrinogen I; Gamma-Glutamyl-3-aminopropiononitrile; GM2-pool; GM1-pool; ITP; Orotate; 5-Phospho-alpha-D-ribose 1-diphosphate; Pyridoxal 5'-phosphate; UDPglucose; Sulfite; Spermine; Prostaglandin H2; Prostaglandin I2; CDP; DTDP; L-3-Cyanoalanine; ApoA1; L-Citrulline; Xanthurenic acid; Chitobiose; Chenodeoxycholate; Taurolithocholate; Glycolithocholate; Tauroursodeoxycholate; Glycoursodeoxycholate; Sulfochenodeoxycholate; Lithocholate; Ursodeoxycholate; Sulfoglycolithocholate(2-); 2-[(4R)-4-[(1S,2S,5R,7R,10R,11S,14R,15R)-2,15-dimethyl-5-(sulfonatooxy)tetracyclo[8.7.0.0^{2,7}.0^{11,15}]heptadecan-14-yl]pentanamido]ethane-1-sulfonate; Reverse-triiodthyronine; Thromboxane-b2; Prostaglandin A1(1-); Prostaglandin A2; Prostaglandin-b1; Prostaglandin-b2; Prostaglandin C1(1-); Prostaglandin-c2; Prostaglandin E3; Prostaglandin-g2; Malonyl CoA; Arachidyl coenzyme A; Coenzyme A; 3-oxodocosanoyl-CoA(4-); Spermine monoaldehyde; Spermidine monoaldehyde 2; Spermidine dialdehyde; Spermine dialdehyde; Spermidine monoaldehyde 1; Maltopentaose; Beta-casomorphin; Beta-casomorphin (1-6); Neocasomorphin; Neocasomorphin (1-5); Apelin-13; Apelin (1-12); Maltoheptaose; Maltodecaose; Maltononaose; Cyanosulfurous Acid Anion; Cyanate; 2',3'-Cyclic UMP; 3 UMP; Kinetensin; Ile-Ala-Arg-Arg-His-Pro-Tyr-Phe-Leu; Kinetensin 1-7; Kinetensin 1-8; Neuromedin N; Neuromedin N (1-4); Kinetensin 1-3; Kinetensin 4-8; N-acetyl-seryl-aspartyl-lysyl-proline; N-acetyl-seryl-aspartate; Lysyl-proline; Hypochlorous acid; Nitryl chloride; Gama-CEHC-glucuronide; Gama-carboxyethyl-hydroxychroman; UDPgalactose; Ceramide (homo sapiens); Galactocerebroside (homo sapiens); Alloxan; CDPethanolamine; 1,2-Diacyl-sn-glycerol (didodecanoyl, n-C12:0); Alpha-CEHC-glucuronide; 3'-carboxy-alpha-chromanol; (5Z,9E,14Z)-(8xi,11R,12S)-11,12-epoxy-8-hydroxyicosa-5,9,14-trienoate; 3-hydroxy butyryl carnitine; 3-hydroxydodecanoylcarnitine; 3-hydroxydecanoylcarnitine; 3-Hydroxyhexadecenoylcarnitine; 3-hydroxyhexadecanoylcarnitine; 3-Hydroxy-Isovaleryl Carnitine; 3-Hydroxyoctadecadienoylcarnitine; 3-Hydroxyoctadecanoyl Carnitine; 3-Hydroxy-Octadecenoyl Carnitine; 3-hydroxy-tetradecanoyl carnitine; 3-Hydroxy Tetradecenoyl-7-Carnitine; 3-Hydroxy Trans7,10-Hexadecadienoyl Carnitine; 3-Hydroxy Trans5,8Tetradecadienoyl Carnitine; Decenoyl Carnitine; Decanoyl Carnitine; Sebacoyl carnitine; decanedioyl carnitin; Dodecanedioyl Carnitine; Hexadecanedioic Acid Mono-L-Carnitine Ester; Malonyl Carnitine; Butyryl carnitine; Succinyl carnitine; Tiglyl carnitine; (E)-2-methylbut-2-enoyl carnitin; Glutaryl Carnitine; Hexanoyl Carnitine; Adipoyl carnitine; 5-Carboxypentanoyl carnitine; Octenoyl Carnitine; Octanoyl carnitine; Suberyl carnitine; octanedioyl carnitine; Dodecenoyl Carnitine; Lauroyl Carnitine; Decadienoyl Carnitine.
Boundary reactions, extracellular space, both ways: 13Z)-13-docosenoic acid; Behenate, Docosanoate; Docosanedioicacid; Isovaleryl carnitine; Tetradecadienoyl Carnitine; Tetradecenoyl Carnitine; Decanoate (n-C10:0); Trans 4 Hydroxy L proline; D-Alanyl-D-alanine; Beta-glucans; L-Carnosine; Deoxycholate; Beta glucan-glycocholate complex; Beta glucan-taurocholic acid complex; Beta glucan-taurodeoxycholic acid complex; Glycylglycine; Glycylsarcosine; Gums; Guar gum-deoxyxholic acid complex; Guar gum-glycocholate complex; Guar gum-taurocholic acid complex; Leucylglycine; Leucylleucine; Pectins; Pectin-deoxycholic acid complex; Pectin-glycocholate complex; Pectin-taurocholic acid complex; Psyllium; Psillium-glycocholic acid complex; Psyllium-taurocholic acid complex; Psyllium-taurodeoxycholic acid complex; S-Sulfo-L-cysteine; Taurodeoxycholate; Cysteamine; Dephospho-CoA; FMN; Hypotaurine; 2-Aminoethanesulfinic acid; Hydroxide ion; Pantetheine 4'-phosphate; Pantetheine; Ubiquinone-10; Ubiquinol-10; 3-(4-Hydroxyphenyl)pyruvate; 3-Methyl-2-oxobutanoate; (S)-3-Methyl-2-oxopentanoate; 4-Methyl-2-oxopentanoate; 5-Methylthioadenosine; 5-Oxoproline; S-Adenosyl-L-homocysteine; 5-Amino-1-(5-Phospho-D-ribosyl)imidazole-4-carboxamide; Anthranilate; N-Carbamoyl-L-aspartate; L-Iduronate; D-Glycerate 2-phosphate; 5-Hydroxyindoleacetate; N-Carbamoyl-beta-alanine; Choline phosphate; Creatinine; L-Cystathionine; DCMP; N,N-Dimethylglycine; Ethanolamine phosphate; Sn-Glycero-3-phosphocholine; D-Glyceraldehyde; Guanidinoacetate; L-Homocysteine; Isocitrate; 4-Hydroxy-2-quinolinecarboxylic acid; L 2 Aminoadipate; L Kynurenine; Phosphoenolpyruvate; Quinolinate; Xanthosine 5'-phosphate; Xanthosine; 3-Phospho-D-glycerate; 3 Hydroxyanthranilate; UDP-D-glucuronate; 3 Hydroxy L kynurenine; Nicotinate D-ribonucleotide; Orotidine 5'-phosphate; Glycerol 3-phosphate; N(omega)-(L-Arginino)succinate; O Acetylcarnitine; Propionyl-carnitine; Linoelaidyl carnitine; Octadecenoyl carnitine; Stearoylcarnitine; L-Palmitoylcarnitine; Hexadecenoyl carnitine; 3 Methylthiopropionate C4H7O2S; 8,9-EET; 12-Hydroperoxyeicosa-5,8,10,14-tetraenoate; 15-Hydroperoxyeicosatetraenoic acid; 15-Keto-Prostaglandin F2A; 21-Hydroxypregnenolone; 2 Oxoadipate; 3 4 Hydroxyphenyl lactate; 3-Hydroxy-2-methylpropanoate; 3-Hydroxypropanoate; 3-(3-Hydroxy-Phenyl)Propionate Hydroxy Derivative Glucuronide; 3-Methylhistidine; 3-Ureidoisobutyrate; 4 Acetamidobutanoate; 4-Trimethylammoniobutanoate; 5,6-Dihydrothymine; 5,6-dihydrouracil; 5-Hydroperoxy-6-trans-8,11,14-cis-eicosatetraenoate; Cholesta-5,7-dien-3beta-ol; Acetyl-Glycine; Acetyl-L-Lysine; N2-Acetyl-L-ornithine; Acetyl-Threonine; Adipic acid; hexane-1,6-dioic acid; 2-Hydroxyadipic Acid; S-Adenosyl-L-methionine; 19-Hydroxyandrost-4-Ene-3,17-Dione; O-Arachidonoyl Ethanolamine; Biliverdin cytosol; (S)-2-Aminobutanoate; N-Acetylmethionine; 13(S)-HPODE(1-); 5(S)-HETE; Prostaglandin J2; Lipoxin A4(1-); Lipoxin B4(1-); Anandamide; 5,6-EET; 11,12-EET; 14,15-EET; 9(10)-EpOME; 12(13)-EpOME; 6-oxo-prostaglandin F1alpha; 5beta-cholestane-3alpha,7alpha,12alpha,24S,25-pentol; N-acetyl-L-asparagine; Beta-hydroxy-beta-methylbutyrate; 3-O-methyldopa; 6-trans-leukotriene B4; 15-hydroxy-(8Z,11Z,13E)-eicosatrienoate; Cis,Cis-11,14-Eicosadienoic Acid; 15-deoxy-PGD2; Androsterone Sulfate; 5,12,20-TriHETE; 15(S)-HEPE; Leukotriene B5; 14,15-DiHETE; Cortsn r; C12:0-Ethanolamide, Didecanoyl Ethanolamide; Dihomo-Gamma-Linolenoyl Ethanolamide; Docosahexaenoyl Ethanolamide; Docosatetraenoyl Ethanolamide (22:4, Delta 7, 10, 13, 16).
Boundary reactions, extracellular space, both ways: Dodecanedioic Acid; Elaidic carnitine; N-Formimidoyl-L-glutamate; Methylmalonate; Heptadecanoyl Thanolamide (C17:0); Hexadecenoyl Ethanolamide, C16:1-Ethanolamide (Delta 9); Hexadecanediocacid; Homogentisate; Homocarnosine; Homocitrulline; Hexanoyl-CoA (n-C6:0CoA); W-carboxy leukotriene B4; W-hydroxyl leukotriene B4; Linoleoyl Ethanolamide; Linoleyl carnitine; L-pipecolic acid; piperidine-2-carboxylic acid; 5alpha-Cholest-7-en-3beta-ol; 1-Arachidonoyl Glycerol; 1-Linoleoylglycerol; 1-Oleoylglycerol; 1-Palmitoylglycerol; 1-Stearoylglycerol; R Mevalonate; 1D-myo-Inositol 1-phosphate; N-Acetyl-L-aspartate; N-(omega)-Hydroxyarginine; Oleoyl Ethanolamide; 1-Arachidonoylglycerophosphoinositol; 1-Palmitoylglycerophosphoinositol; 1-Stearoylglycerophosphoinositol; 2-Linoleoylglycerophosphocholine; 2-Oleoylglycerophosphocholine; 2-Palmitoylglycerophosphocholine; 2-Stearoylglycerophosphocholine; 1-Arachidonoyl-Glycero-3-Phosphocholine; 1-Docosahexaenoylglycerophosphocholine; 1-Eicosadienoylglycerophosphocholine (Delta 11,14); 1-Eicosatrienoylglycerophosphocholine (Delta 11, 14, 17); 1-Heptadecanoylglycerophosphocholine; 1-Linoleoylglycerophosphocholine (Delta 9,12); 1-Myristoylglycerophosphocholine; 1-Pentadecanoylglycerophosphocholine, Sn1-Lpc (15:0); 1-Octadeca-Trienoylglycerophosphocholine, Sn1-Lpc (18:3, Delta 9, 12, 15); 1-Octadeca-Trienoylglycerophosphocholine, Sn1-Lpc (18:3, Delta 6, 9, 12); 1-Nonadecanoylglycerophosphocholine, Sn1-Lpc (19:0); 1-Eicosenoylglycerophosphocholine (Delta 11) ,Sn1-Lpc (20:1); 1-Dihomo-Linolenoylglycerophosphocholine (20:3, Delta 8, 11, 14), Lysopc A C20:3; 1-Eicosatetraenoylglycerophosphocholine (Delta 8, 11, 14, 17), Sn1-Lpc (20:4); 1-Eicosapentenoylglycerophosphocholine (Delta 5, 8, 11, 14, 17), Sn1-Lpc (20:5); 1-Docosatetraenoylglycerophosphocholine (Delta 7, 10, 13, 16), Sn1-Lpc (22:4); 1-Docosapentenoylglycerophosphocholine (Delta 7, 10, 13, 16, 19), Sn1-Lpc (22:5)-W3; 1-Docosapentenoylglycerophosphocholine (Delta 4, 7, 10, 13, 16), Sn1-Lpc (22:5)-W6; 1-Docosahexenoylglycerophosphocholine (Delta 4, 7, 10, 13, 16, 19), Sn1-Lpc (22:6); 1-Lignocericylglycerophosphocholine (24:0), Lysopc A C24; Lysopc A C26:1 (Delta 5); Lysopc A C28:0; Lysopc A C28:1 (Delta 5); 1-Oleoylglycerophosphocholine (Delta 9); 1-Palmitoylglycerophosphocholine; 1-Palmitoleoylglycerophosphocholine (Delta 9); 1-Stearoylglycerophosphocholine; Procollagen 5-hydroxy-L-lysine; 1-Didecanoylglycerophosphoethanolamine (C12:0 Pe); 1-Tridecanoylglycerophosphoethanolamine (C13:0 Pe); 1-Myristoylglycerophosphoethanolamine (C14:0 Pe); 1-Pentadecanoylglycerophosphoethanolamine (C15:0 Pe); 1-Hexadecenoylglycerophosphoethanolamine (C16:1 Pe, Delta 9); 1-Heptadecanoylglycerophosphoethanolamine (C17:0 Pe); 1-Eicosatrienoylglycerophosphoethanolamine (Delta 11, 14, 17), Lpe (20:3); 1-Docosatetraenoyglycerophosphoethanolamine (22:4, Delta 7, 10, 13, 16); 1-Docosahexenoylglyceroethanolamine (Delta 4, 7, 10, 13, 16, 19), Lpe (22:6); 2-Linoleoylglycerophosphoethanolamine; 1-Arachidonoyl-Sn-Glycero-3-Phosphoethanolamine; 1-Dihomo-Linolenoylglycerophosphoethanolamine (20:3, Delta 8, 11, 14); 1-Linoleoylglycerophosphoethanolamine (Delta 9,12); Pentadecanoyl Thanolamide (C15:0); 1-Oleoylglycerophosphoethanolamine (Delta 9); 1-Palmitoylglycerophosphoethanolamine; 1-Stearoylglycerophosphoethanolamine; Palmitoylethanolamide; L Saccharopine; Sebacicacid; Sm (D18:0/24:1), Sphingomyelin; Sm (D18:1/14:0), Sphingomyelin; Sm (D18:1/15:0), Sphingomyelin; Sm (D18:1/16:0), Sphingomyelin; Sm (D18:1/16:1), Sphingomyelin; Sm (D18:1/17:0), Sphingomyelin; Sm (D18:1/18:0), Sphingomyelin; Sm (D18:1/18:1), Sphingomyelin; Sm (D18:1/20:0), Sphingomyelin; Sm (D18:1/20:1), Sphingomyelin; Sm (D18:1/21:0), Sphingomyelin; Sm (D18:1/22:0), Sphingomyelin; Sm (D18:1/22:1), Sphingomyelin; Sm (D18:1/23:0), Sphingomyelin; Sm (D18:0/24:0), Sphingomyelin; Sm (D18:0/25:0), Sphingomyelin; Stearoyl Ethanolamide; Suberic acid; Cia-5,8, Tetradecadienoic Acid; C14:0-Ethanolamide, Tetradecanoyl Ethanolamide; L-Threonate; N6,N6,N6-Trimethyl-L-lysine; Tridecanoyl Thanolamide (C13:0); Tetradecanoyl carnitine; Thromboxane B2 cytosol; Urocanate; W-hydroxyl arachidonic acid; 1-Vaccenoyl-Cholesterol, Cholesterol-Ester (18:1, Delta 11); 1-Linoleoyl-Cholesterol, Cholesterol-Ester (18:2, Delta 9, 12); 1-Gamma-Linolenoyl-Cholesterol, Cholesterol-Ester (18:3, Delta 6, 9, 12); Cholesteryl Arachidonate, Cholesterol-Ester (20:4, Delta 5,8,11,14); 1-Timnodnoyl-Cholesterol, Cholesterol-Ester (20:5, Delta 5,8,11,14,17); Cholesteryl Docosahexanoate, Cholesterol-Ester (22:6, Delta 4,7,10,13,16,19); Acetyl Isoleucine (Chemspider Id: 9964364); N-Acetylleucine; Acetylhomoserine; Phenylacetylglycine; Estriol c; 3-(3-hydroxy-phenyl)propionate; 3-Methoxytyramine; 5-Amino-4-oxopentanoate; D-Arabitol; N-Acetyl-L-glutamate; Allantoin; 11-cis-eicosenoate; Dodecanoate (n-C12:0); (R)-Glycerate; Glycerol 2-phosphate; Glycolate; L-Cysteate; Oxaloacetate; Phenyllactate; O-Phospho-L-serine; Tetradecenoate (n-C14:1); N-Benzoylglycine; Phenylacetylglycine; Benzoate; P-Cresol; P-Cresol Sulfate; L-Normetanephrine; Metanephrine; 16alpha-Hydroxyestrone; All-trans-Retinal; Maltotetraose; 1 Methylnicotinamide; L-Prolinylglycine; 6,7-Dihydrobiopterin; Tetrahydrobiopterin.